Path2Models BMID000000141990: Terpenoid backbone biosynthesis
Organism: Rhodococcus erythropolis (strain PR4 / NBRC 100887)
21 reactions and 41 genes.
The model assigns no subsystems; reactions are grouped by the KEGG pathway of their KEGG reaction, so a group may be only a fragment of its pathway. Arrows are two-way because the pipeline did not curate directions.

1. Acetyl-CoA:acetyl-CoA C-acetyltransferase, EC 2.3.1.16, 2.3.1.9
   CoA + acetoacetyl-CoA(4-) <-> 2 acetyl-CoA(4-)  (intracellular)
   Genes: RER_02080 or RER_03800 or RER_08940 or RER_09250 or RER_09300 or RER_11210 or RER_12070 or RER_38940 or RER_42680 or RER_43480 or RER_44940 or RER_44950 or RER_51030 or RER_51850 or RER_52080 or RER_52910 or RER_54820 or pREC1_0066 or pREC1_0072

2. 1-Deoxy-D-xylulose-5-phosphate pyruvate-lyase (carboxylating), EC 2.2.1.7
   H(+) + pyruvate + D-glyceraldehyde 3-phosphate <-> CO(2) + 1-deoxy-D-xylulose 5-phosphate(2-)  (intracellular)
   Genes: RER_28360 or MetaCyc_GHDE_2864_MONOMER

3. 1-Deoxy-D-xylulose-5-phosphate isomeroreductase, EC 1.1.1.267
   H(+) + NADPH + 1-deoxy-D-xylulose 5-phosphate(2-) <-> 2-C-methyl-D-erythritol 4-phosphate(2-) + NADP(+)  (intracellular)
   Genes: RER_25520 or MetaCyc_GHDE_2579_MONOMER

4. CTP: 2-C-Methyl-D-erythritol 4-phosphate cytidylyltransferase, EC 2.7.7.60
   H(+) + diphosphate(3-) + 4-CDP-2-C-methyl-D-erythritol(2-) <-> H(+) + 2-C-methyl-D-erythritol 4-phosphate(2-) + CTP(3-)  (intracellular)
   Genes: RER_06870 or MetaCyc_GHDE_704_MONOMER

5. dimethyallyl diphosphate:NADP+ oxidoreductase, EC 1.17.1.2
   Dimethylallyl diphosphate + H2O + NADP(+) <-> H(+) + NADPH + 1-hydroxy-2-methyl-2-(E)-butenyl 4-diphosphate  (intracellular)
   Genes: RER_42340 or MetaCyc_GHDE_4296_MONOMER

6. (E)-4-hydroxy-3-methylbut-2-en-1-yl-diphosphate:oxidized ferredoxin oxidoreductase (hydrating), EC 1.17.7.1
   H(+) + 2-C-methyl-D-erythritol 2,4-cyclic diphosphate(2-) + 2 reduced ferredoxin <-> 2 oxidized ferredoxin + H2O + 1-hydroxy-2-methyl-2-(E)-butenyl 4-diphosphate  (intracellular)
   Genes: RER_25540 or MetaCyc_GHDE_2581_MONOMER

7. R08210, EC 1.17.1.2
   Dimethylallyl diphosphate + H2O + NAD(+) <-> H(+) + NADH(2-) + 1-hydroxy-2-methyl-2-(E)-butenyl 4-diphosphate  (intracellular)
   Genes: RER_42340

8. isopentenyl-diphosphate:NAD(P)+ oxidoreductase, EC 1.17.1.2
   H2O + NADP(+) + Isopentenyl diphosphate <-> H(+) + NADPH + 1-hydroxy-2-methyl-2-(E)-butenyl 4-diphosphate  (intracellular)
   Genes: RER_42340 or MetaCyc_GHDE_4296_MONOMER

9. isopentenyl-diphosphate:NAD+ oxidoreductase, EC 1.17.1.2
   H2O + NAD(+) + Isopentenyl diphosphate <-> H(+) + NADH(2-) + 1-hydroxy-2-methyl-2-(E)-butenyl 4-diphosphate  (intracellular)
   Genes: RER_42340

10. (R)-Mevalonate:NAD+ oxidoreductase (CoA-acetylating), EC 1.1.1.88
   2 H(+) + 2 NADH(2-) + (3S)-3-hydroxy-3-methylglutaryl-CoA(5-) <-> CoA + (R)-mevalonate + 2 NAD(+)  (intracellular)
   Genes: RER_34980 or MetaCyc_GHDE_3539_MONOMER

11. (R)-Mevalonate:NADP+ oxidoreductase (CoA acylating), EC 1.1.1.34
   2 H(+) + (3S)-3-hydroxy-3-methylglutaryl-CoA(5-) + 2 NADPH <-> CoA + (R)-mevalonate + 2 NADP(+)  (intracellular)
   Genes: RER_34980

12. 2-trans,6-trans-farnesol:NADP+ 1-oxidoreductase, EC 1.1.1.216
   H(+) + (2E,6E)-farnesal + NADPH <-> (2E,6E)-farnesol + NADP(+)  (intracellular)

13. ATP:4-(Cytidine 5'-diphospho)-2-C-methyl-D-erythritol 2-phosphotransferase, EC 2.7.1.148
   H(+) + 4-CDP-2-C-methyl-D-erythritol 2-phosphate + ADP <-> 4-CDP-2-C-methyl-D-erythritol(2-) + ATP  (intracellular)
   Genes: RER_43520 or MetaCyc_GHDE_4416_MONOMER

14. 2-Phospho-4-(cytidine 5'-diphospho)-2-C-methyl-D-erythritol CMP-lyase (cyclizing), EC 4.6.1.12
   4-CDP-2-C-methyl-D-erythritol 2-phosphate <-> 2-C-methyl-D-erythritol 2,4-cyclic diphosphate(2-) + CMP  (intracellular)
   Genes: RER_06880 or MetaCyc_GHDE_705_MONOMER

15. Isopentenyl-diphosphate delta3-delta2-isomerase, EC 5.3.3.2
   Dimethylallyl diphosphate <-> Isopentenyl diphosphate  (intracellular)

16. GPPSYN-RXN, EC 2.5.1.1, 2.5.1.10, 2.5.1.29
   Dimethylallyl diphosphate + Isopentenyl diphosphate <-> Geranyl diphosphate + diphosphate(3-)  (intracellular)
   Genes: RER_35700

17. Z-farnesyl diphosphate synthase, EC 2.5.1.68
   3 H(+) + Geranyl diphosphate + Isopentenyl diphosphate <-> diphosphate(3-) + (2Z,6E)-Farnesyl diphosphate  (intracellular)
   Genes: RER_42550

18. Geranyl-diphosphate:isopentenyl-diphosphate geranyltrans-transferase, EC 2.5.1.1, 2.5.1.10, 2.5.1.29
   Geranyl diphosphate + Isopentenyl diphosphate <-> diphosphate(3-) + Farnesyl diphosphate  (intracellular)
   Genes: RER_35700

19. (2E,6E)-farnesyl-diphosphate:isopentenyl-diphosphate cistransferase (adding 8 isopentenyl units), EC 2.5.1.31
   Farnesyl diphosphate + 8 Isopentenyl diphosphate <-> 8 diphosphate(3-) + Undecaprenyl diphosphate  (intracellular)
   Genes: RER_37120 or MetaCyc_GHDE_3758_MONOMER

20. trans,trans-Farnesyl-diphosphate:isopentenyl-diphosphate farnesyltranstransferase, EC 2.5.1.29
   Farnesyl diphosphate + Isopentenyl diphosphate <-> diphosphate(3-) + Geranylgeranyl diphosphate  (intracellular)
   Genes: RER_35700 or MetaCyc_GHDE_3611_MONOMER

21. (2E,6E)-farnesyl-diphosphate:isopentenyl-diphosphate farnesyltranstransferase (adding 4 isopentenyl units), EC 2.5.1.30
   Farnesyl diphosphate + 4 Isopentenyl diphosphate <-> 4 diphosphate(3-) + all-trans-Heptaprenyl diphosphate  (intracellular)
   Genes: RER_17090

Genes: RER_02080, RER_03800, RER_08940, RER_09250, RER_09300, RER_11210, RER_12070, RER_38940, RER_42680, RER_43480, RER_44940, RER_44950, RER_51030, RER_51850, RER_52080, RER_52910, RER_54820, pREC1_0066, pREC1_0072, RER_28360, MetaCyc_GHDE_2864_MONOMER, RER_25520, MetaCyc_GHDE_2579_MONOMER, RER_06870, MetaCyc_GHDE_704_MONOMER, RER_43520, MetaCyc_GHDE_4416_MONOMER, RER_06880, MetaCyc_GHDE_705_MONOMER, RER_25540, MetaCyc_GHDE_2581_MONOMER, RER_34980, MetaCyc_GHDE_3539_MONOMER, RER_42340, MetaCyc_GHDE_4296_MONOMER, RER_35700, RER_42550, RER_37120, MetaCyc_GHDE_3758_MONOMER, MetaCyc_GHDE_3611_MONOMER, RER_17090